A KEGG organism pathway
Organism: Pseudonocardia sp. AL041005-10 (Prokaryotes > Bacteria > Actinomycetota > Pseudonocardia)
The steps and any description are KEGG's general ones. This genome's genes are matched to them by orthology.

Reactions
* di-trans,poly-cis-Undecaprenyl diphosphate => di-trans,poly-cis-Undecaprenyl phosphate. di-trans,poly-cis-Undecaprenyl diphosphate + H2O <=> di-trans,poly-cis-Undecaprenyl phosphate + Orthophosphate (R05627, EC 3.6.1.27). Catalysed by undecaprenyl-diphosphatase: WY02_14150.
* D-Alanine + (DAG)1 (Glc)2 (GlcNAc)1 (Gro)2 (*)1 (P)2 => (Ala)1 (DAG)1 (Glc)2 (GlcNAc)1 (Gro)2 (*)1 (P)2. ATP + D-Alanine + G13185 <=> AMP + Diphosphate + G13186 (R12812, EC 6.1.1.13). Catalysed by D-alanine--poly(phosphoribitol) ligase subunit 1: WY02_00155.
* D-Alanine + (DAG)1 (Gal)2 (Glc)1 (Gro)2 (*)1 (P)2 => (Ala)1 (DAG)1 (Gal)2 (Glc)1 (Gro)2 (*)1 (P)2. ATP + D-Alanine + G13192 <=> AMP + Diphosphate + G13193 (R12904, EC 6.1.1.13). Catalysed by D-alanine--poly(phosphoribitol) ligase subunit 1: WY02_00155.
* D-Alanine + alpha-Glycosylated WTA => (Ala)1 (Glc)1 (GlcNAc)1 (Gro)2 (ManNAc)1 (*)1 (P)2 (PP-Und)1. ATP + D-Alanine + alpha-Glycosylated WTA <=> AMP + Diphosphate + G13180 (R12863, EC 6.1.1.13). Catalysed by D-alanine--poly(phosphoribitol) ligase subunit 1: WY02_00155.
* D-Alanine + beta-Glycosylated WTA => (Ala)1 (Glc)1 (GlcNAc)1 (Gro)1 (ManNAc)1 (Rib-ol)2 (*)1 (P)3 (PP-Und)1. ATP + D-Alanine + beta-Glycosylated WTA <=> AMP + Diphosphate + G13171 (R12867, EC 6.1.1.13). Catalysed by D-alanine--poly(phosphoribitol) ligase subunit 1: WY02_00155.
* D-Alanine + alpha-O-GlcNAcylated WTA => (Ala)1 (GlcNAc)2 (Gro)2 (ManNAc)1 (Rib-ol)1 (*)1 (P)3 (PP-Und)1. ATP + D-Alanine + alpha-O-GlcNAcylated WTA <=> AMP + Diphosphate + G13175 (R12871, EC 6.1.1.13). Catalysed by D-alanine--poly(phosphoribitol) ligase subunit 1: WY02_00155.
* D-Alanine + beta-O-GlcNAcylated WTA => (Ala)1 (GlcNAc)2 (Gro)2 (ManNAc)1 (Rib-ol)1 (*)1 (P)3 (PP-Und)1. ATP + D-Alanine + beta-O-GlcNAcylated WTA <=> AMP + Diphosphate + G13177 (R12873, EC 6.1.1.13). Catalysed by D-alanine--poly(phosphoribitol) ligase subunit 1: WY02_00155.
* D-Alanine + (GlcNAc)2 (Gro)2 (ManNAc)1 (Rib-ol)1 (*)1 (P)3 (PP-Und)1 => (Ala)1 (GlcNAc)2 (Gro)2 (ManNAc)1 (Rib-ol)1 (*)1 (P)3 (PP-Und)1. ATP + D-Alanine + G13178 <=> AMP + Diphosphate + G13179 (R12875, EC 6.1.1.13). Catalysed by D-alanine--poly(phosphoribitol) ligase subunit 1: WY02_00155.

Other genes on the map
* WY02_22910: hypothetical protein [K01005; EC 2.7.8.-]

Name of this pathway: Teichoic acid biosynthesis - Pseudonocardia sp. AL041005-10
KEGG pathway psea00552
Class: Metabolism > Glycan biosynthesis and metabolism

Teichoic acids (TAs) are a class of cell surface glycopolymers found in the cell wall of Gram-positive bacteria. They are anionic polymers consisting of glycerol phosphate (GroP) or ribitol phosphate (RboP) repeat units linked by phosphodiester bonds. There are two types of teichoic acids: wall teichoic acid (WTA), which is attached to peptidoglycan by a disaccharide linkage unit, and lipoteichoic acid (LTA), which is attached to the plasma membrane by the Glc-DAG anchor. The repat units of both WTA and LTA may further be modified by glycosyl residues and/or D-alanine esters, generating structural variations.
